Cardiolipin Biosynthesis CL(a-15:0/16:0/17:0/i-20:0) (SMP0234916)

Organism: Homo sapiens
Category: Metabolite Pathway / Metabolic

Description:
Cardiolipin (CL) is an important component of the inner mitochondrial membrane where it constitutes about 20% of the total lipid composition. It is essential for the optimal function of numerous enzymes that are involved in mitochondrial energy metabolism (Wikipedia). Cardiolipin biosynthesis occurs mainly in the mitochondria, but there also exists an alternative synthesis route for CDP-diacylglycerol that takes place in the endoplasmic reticulum. This second route may supplement this pathway. All membrane-localized enzymes are coloured dark green in the image. First, dihydroxyacetone phosphate (or glycerone phosphate) from glycolysis is used by the cytosolic enzyme glycerol-3-phosphate dehydrogenase [NAD(+)] to synthesize sn-glycerol 3-phosphate. Second, the mitochondrial outer membrane enzyme glycerol-3-phosphate acyltransferase esterifies an acyl-group to the sn-1 position of sn-glycerol 3-phosphate to form 1-acyl-sn-glycerol 3-phosphate (lysophosphatidic acid or LPA). Third, the enzyme 1-acyl-sn-glycerol-3-phosphate acyltransferase converts LPA into phosphatidic acid (PA or 1,2-diacyl-sn-glycerol 3-phosphate) by esterifying an acyl-group to the sn-2 position of the glycerol backbone. PA is then transferred to the inner mitochondrial membrane to continue cardiolipin synthesis. Fourth, magnesium-dependent phosphatidate cytidylyltransferase catalyzes the conversion of PA into CDP-diacylglycerol. Fifth, CDP-diacylglycerol--glycerol-3-phosphate 3-phosphatidyltransferase synthesizes phosphatidylglycerophosphate (PGP). Sixth, phosphatidylglycerophosphatase and protein-tyrosine phosphatase dephosphorylates PGP to form phosphatidylglycerol (PG). Last, cardiolipin synthase catalyzes the synthesis of cardiolipin by transferring a phosphatidyl group from a second CDP-diacylglycerol to PG. It requires a divalent metal cation cofactor.

Reactions among these elements:
1. Dihydroxyacetone phosphate + NADH => Glycerol 3-phosphate + NAD; enzyme: Glycerol-3-phosphate dehydrogenase [NAD(+)], cytoplasmic (GPD1)

Proteins:
Glycerol-3-phosphate dehydrogenase [NAD(+)], cytoplasmic (GPD1, P21695); 1-Acyl-sn-glycerol-3-phosphate acyltransferase epsilon (AGPAT5, Q9NUQ2); Phosphatidate cytidylyltransferase 2 (CDS2, O95674); CDP-diacylglycerol--glycerol-3-phosphate 3-phosphatidyltransferase, mitochondrial (PGS1, Q32NB8); Phosphatidylglycerophosphatase and protein-tyrosine phosphatase 1 (PTPMT1, Q8WUK0); Cardiolipin synthase (CRLS1, Q9UJA2); Glycerol-3-phosphate acyltransferase

Genes in the diagram:
GPAM

Metabolites:
Anteisopentadecanoyl-CoA; Coenzyme A; Cytidine monophosphate; Cytidine triphosphate; Dihydroxyacetone phosphate; Glycerol 3-phosphate; Hydrogen Ion; NAD; NADH; PG(16:0/16:0); Phosphate; Pyrophosphate; Water

References:
PMID 16678169, PMID 21173190, PMID 22409430, PMID 18238778, PMID 16460752, PMID 24549054, PMID 7772607, PMID 14702039, PMID 17974005